KBase model GCF_000025885.1: genome-scale metabolic model of Aminobacterium colombiense DSM 12261

The model has 923 reactions, 916 metabolites and 545 genes. Metabolites by compartment: cytosol 845, extracellular space 71.
The model file names no subsystems; reactions are grouped by the subsystem or pathway that their identifiers have in BiGG, VMH, KEGG or MetaCyc, so a group may be only a fragment of its pathway.

Subsystems (reactions, genes):
- Reactions with no subsystem: 218, 159
- Exchange and demand reactions: 74, 0
- Glycerophospholipid metabolism: 51, 9
- Transport: 45, 39
- Purine metabolism: 42, 26
- Pyrimidine metabolism: 35, 23
- Fatty acid biosynthesis: 22, 10
- Glycine, serine and threonine metabolism: 19, 29
- Lipopolysaccharide biosynthesis: 18, 13
- Porphyrin and chlorophyll metabolism: 17, 3
- Transport, Inner Membrane: 16, 22
- Glycolysis / Gluconeogenesis: 14, 14
- Histidine metabolism: 14, 14
- Arginine and proline metabolism: 13, 15
- Phenylalanine, tyrosine and tryptophan biosynthesis: 13, 2
- Pantothenate and CoA biosynthesis: 12, 8
- Terpenoid backbone biosynthesis: 12, 7
- Nicotinate and nicotinamide metabolism: 12, 7
- Folate biosynthesis: 11, 5
- Cysteine and methionine metabolism: 11, 9
- Alanine, aspartate and glutamate metabolism: 11, 16
- Ubiquinone and other terpenoid-quinone biosynthesis: 11, 9
- Valine, leucine and isoleucine degradation: 10, 3
- Lipopolysaccharide Biosynthesis / Recycling: 10, 0
- Riboflavin metabolism: 9, 5
- Pentose phosphate pathway: 9, 11
- Lysine biosynthesis: 8, 5
- Tyrosine metabolism: 7, 1
- Inorganic Ion Transport and Metabolism: 7, 15
- Amino sugar and nucleotide sugar metabolism: 7, 6
- Thiamine metabolism: 6, 4
- Fatty acid elongation: 6, 1
- Starch and sucrose metabolism: 6, 4
- Valine, leucine and isoleucine biosynthesis: 6, 7
- Streptomycin biosynthesis: 6, 5
- Pyruvate metabolism: 6, 10
- Peptidoglycan biosynthesis: 5, 3
- Phenylalanine metabolism: 5, 6
- Cofactor and Prosthetic Group Biosynthesis: 5, 3
- One carbon pool by folate: 5, 5
- Glyoxylate and dicarboxylate metabolism: 4, 5
- Aminobenzoate degradation: 4, 3
- Fructose and mannose metabolism: 3, 2
- Methane metabolism: 3, 3
- Vitamin B6 metabolism: 3, 3
- Fatty Acid Degradation: 3, 1
- Propanoate metabolism: 3, 2
- Citrate cycle (TCA cycle): 3, 6
- Lysine degradation: 3, 3
- D-Glutamine and D-glutamate metabolism: 3, 2
- Transport, extracellular: 3, 2
- Butanoate metabolism: 3, 6
- Biosynthesis of siderophore group nonribosomal peptides: 2, 1
- Oxidative Phosphorylation: 2, 1
- Transport, Vacuolar: 2, 1
- Inositol phosphate metabolism: 2, 1
- Carbon fixation in photosynthetic organisms: 2, 4
- Pentose and glucuronate interconversions: 2, 2
- superpathway of chorismate metabolism: 2, 1
- Lipid A-core biosynthesis (E. coli K-12): 2, 1
- Glutathione metabolism: 2, 5
- D-Alanine metabolism: 2, 1
- Synthesis and degradation of ketone bodies: 2, 3
- long-chain fatty acid activation: 2, 3
- beta-Alanine metabolism: 2, 1
- Valine, leucine, and isoleucine metabolism: 2, 0
- Benzoate degradation: 2, 0
- superpathway of (Kdo)2-lipid A biosynthesis: 1, 1
- (aminomethyl)phosphonate degradation: 1, 1
- Cysteine Metabolism: 1, 2
- Taurine and hypotaurine metabolism: 1, 1
- Purine and Pyrimidine Biosynthesis: 1, 2
- poly(ribitol phosphate) wall teichoic acid biosynthesis I (B. subtilis): 1, 1
- Cyanoamino acid metabolism: 1, 1
- Teichoic acid biosynthesis: 1, 1
- superpathway of phospholipid biosynthesis I (bacteria): 1, 2
- Galactose metabolism: 1, 2
- Lipoic acid metabolism: 1, 2
- rubber biosynthesis: 1, 1
- Biotin metabolism: 1, 1
- aerobic respiration I (cytochrome c): 1, 1
- acetoin degradation: 1, 3
- ophiobolin F biosynthesis: 1, 1
- enterobacterial common antigen biosynthesis: 1, 1
- Quinone Biosynthesis: 1, 1
- Selenocompound metabolism: 1, 1
- Central Metabolism: 1, 14
- Glycerolipid metabolism: 1, 1
- Channel-type facilitator: 1, 4
- Styrene degradation: 1, 2
- trehalose biosynthesis I: 1, 1
- Nucleotide Metabolism: 1, 1
- arsenic detoxification (mammals): 1, 1
- superpathway of histidine, purine, and pyrimidine biosynthesis: 1, 2
- Transport, Outer Membrane Porin: 1, 2
- Tryptophan metabolism: 1, 2
- sedoheptulose bisphosphate bypass: 1, 1
- Fatty acid activation: 1, 3
- Alternate Carbon Metabolism: 1, 1
- superpathway of branched chain amino acid biosynthesis: 1, 0
- Fatty Acid Metabolism: 1, 0
- Citric Acid Cycle: 1, 0
- L-lysine biosynthesis I: 1, 0
- Nitrogen metabolism: 1, 0
- Toluene degradation: 1, 0
- Threonine and Lysine Metabolism: 1, 0
- Naphthalene degradation: 1, 0
- 1,3-propanediol biosynthesis (engineered): 1, 0

Biomass reaction GramNegativeBiomass auto biomass: 35.5403 H2O + 40.1102 ATP + 0.00309647 NAD + 0.00309647 NADP + 0.00309647 CoA + 0.00309647 FAD + 0.00309647 Pyridoxal phosphate + 0.00309647 S-Adenosyl-L-methionine + 0.219088 L-Glutamate + 0.00309647 Heme + 0.00309647 Mn2+ + 0.50987 Glycine + 0.00309647 Zn2+ + 0.427934 L-Alanine + 0.135407 GTP + 0.285438 L-Lysine + 0.200831 L-Aspartate + 0.00309647 GSH + 0.00309647 Sulfate + 0.246697 L-Arginine + 0.0841036 CTP + 0.219088 L-Glutamine + 0.179456 L-Serine + 0.00309647 TPP + 0.00309647 Cu2+ + 0.127801 L-Methionine + 0.0908319 UTP + 0.00309647 Ca2+ + 0.0472019 L-Tryptophan + 0.154519 L-Phenylalanine + 0.120677 L-Tyrosine + 0.0761465 L-Cysteine + 0.00309647 Tetrahydrofolate + 0.00309647 Cl- + 0.375389 L-Leucine + 0.0175275 dATP + 0.00309647 Putrescine + 0.0792636 L-Histidine + 0.184355 L-Proline + 0.200831 L-Asparagine + 0.00309647 Co2+ + 0.352233 L-Valine + 0.211073 L-Threonine + 0.00309647 Calomide + 0.00309647 10-Formyltetrahydrofolate + 0.00309647 K+ + 0.00309647 Riboflavin + 0.0145154 dGTP + 0.00309647 Mg + 0.00309647 Spermidine + 0.241799 L-Isoleucine + 0.00309647 5-Methyltetrahydrofolate + 0.0145154 dCTP + 0.0175275 TTP + 0.00309647 Siroheme + 0.0250106 Bactoprenyl diphosphate + 0.00309647 Fe2+ + 0.00309647 fe3 + 0.00309647 ACP + 0.00309647 2-Demethylmenaquinone 8 + 0.0250106 core oligosaccharide lipid A + 0.00309647 Menaquinone 8 + 0.010648 phosphatidylethanolamine dioctadecanoyl + 0.010648 Phosphatidylglycerol dioctadecanoyl + 0.00309647 Ubiquinone-8 + 0.0250106 Peptidoglycan polymer (n subunits) + 0.010648 Diisoheptadecanoylphosphatidylethanolamine + 0.010648 Dianteisoheptadecanoylphosphatidylethanolamine + 0.010648 Diisoheptadecanoylphosphatidylglycerol + 0.010648 Dianteisoheptadecanoylphosphatidylglycerol + 0.010648 Stearoylcardiolipin (B. subtilis) + 0.010648 Isoheptadecanoylcardiolipin (B. subtilis) + 0.010648 Anteisoheptadecanoylcardiolipin (B. subtilis) + Protein biosynthesis + DNA replication + RNA transcription => 40 ADP + 39.9969 Phosphate + 0.484604 PPi + 40 H+ + 0.00309647 Dimethylbenzimidazole + 0.00309647 Cobinamide + Biomass + 0.00309647 apo-ACP + 0.0250106 Peptidoglycan polymer (n-1 subunits)